Glycolysis / Gluconeogenesis - Staphylococcus schleiferi 1360-13
KEGG pathway ssch00010
Organism: Staphylococcus schleiferi 1360-13 (Prokaryotes > Bacteria > Bacilli > Staphylococcus)
The steps and any description are KEGG's general ones. This genome's genes are matched to them by orthology.
Class: Metabolism > Carbohydrate metabolism

Glycolysis is the process of converting glucose into pyruvate and generating small amounts of ATP (energy) and NADH (reducing power). It is a central pathway that produces important precursor metabolites: six-carbon compounds of glucose-6P and fructose-6P and three-carbon compounds of glycerone-P, glyceraldehyde-3P, glycerate-3P, phosphoenolpyruvate, and pyruvate. Acetyl-CoA, another important precursor metabolite, is produced by oxidative decarboxylation of pyruvate. When the enzyme genes of this pathway are examined in completely sequenced genomes, the reaction steps of three-carbon compounds from glycerone-P to pyruvate form a conserved core module, which is found in almost all organisms and which sometimes contains operon structures in bacterial genomes. Gluconeogenesis is a synthesis pathway of glucose from noncarbohydrate precursors. It is essentially a reversal of glycolysis with minor variations of alternative paths.

## Glycolysis (Embden-Meyerhof pathway), glucose => pyruvate (module M00001, complete in this genome)
1. alpha-D-Glucose => alpha-D-Glucose 6-phosphate. ATP + alpha-D-Glucose <=> ADP + alpha-D-Glucose 6-phosphate (R01786, EC 2.7.1.2). Catalysed by glucokinase: LH95_06050.
2. alpha-D-Glucose 6-phosphate <=> D-Fructose 6-phosphate (R13199, EC 5.3.1.9). Catalysed by glucose-6-phosphate isomerase: LH95_08945.
3. D-Fructose 6-phosphate => D-Fructose 1,6-bisphosphate. ATP + D-Fructose 6-phosphate <=> ADP + D-Fructose 1,6-bisphosphate (R00756, EC 2.7.1.11). Catalysed by 6-phosphofructokinase 1: LH95_05340.
4. D-Fructose 1,6-bisphosphate <=> Glycerone phosphate + D-Glyceraldehyde 3-phosphate (R01068, EC 4.1.2.13). Catalysed by fructose-bisphosphate aldolase, class I: LH95_01385; fructose-bisphosphate aldolase, class II: LH95_03485.
5. Glycerone phosphate <=> D-Glyceraldehyde 3-phosphate. D-Glyceraldehyde 3-phosphate <=> Glycerone phosphate (R01015, EC 5.3.1.1). Catalysed by triosephosphate isomerase (TIM): tpiA (LH95_09365).
6. D-Glyceraldehyde 3-phosphate <=> 3-Phospho-D-glyceroyl phosphate. D-Glyceraldehyde 3-phosphate + Orthophosphate + NAD+ <=> 3-Phospho-D-glyceroyl phosphate + NADH + H+ (R01061, EC 1.2.1.12, 1.2.1.59). Catalysed by glyceraldehyde 3-phosphate dehydrogenase (phosphorylating): LH95_09375; glyceraldehyde-3-phosphate dehydrogenase (NAD(P)+) (phosphorylating): LH95_05385. Alternatively: D-Glyceraldehyde 3-phosphate + Orthophosphate + NADP+ <=> 3-Phospho-D-glyceroyl phosphate + NADPH + H+ (R01063, EC 1.2.1.59). Catalysed by glyceraldehyde-3-phosphate dehydrogenase (NAD(P)+) (phosphorylating): LH95_05385.
7. 3-Phospho-D-glyceroyl phosphate <=> 3-Phospho-D-glycerate. ATP + 3-Phospho-D-glycerate <=> ADP + 3-Phospho-D-glyceroyl phosphate (R01512, EC 2.7.2.3). Catalysed by phosphoglycerate kinase: LH95_09370.
8. 3-Phospho-D-glycerate <=> 2-Phospho-D-glycerate. 2-Phospho-D-glycerate <=> 3-Phospho-D-glycerate (R01518, EC 5.4.2.11, 5.4.2.12). Catalysed by 2,3-bisphosphoglycerate-dependent phosphoglycerate mutase: gpmA (LH95_10380); 2,3-bisphosphoglycerate-independent phosphoglycerate mutase: LH95_09360.
9. 2-Phospho-D-glycerate <=> Phosphoenolpyruvate. 2-Phospho-D-glycerate <=> Phosphoenolpyruvate + H2O (R00658, EC 4.2.1.11). Catalysed by enolase 1/2/3: eno (LH95_09355).
10. Phosphoenolpyruvate => Pyruvate. ATP + Pyruvate <=> ADP + Phosphoenolpyruvate (R00200, EC 2.7.1.40). Catalysed by pyruvate kinase: LH95_05345.

## Gluconeogenesis, oxaloacetate => fructose-6P (module M00003, complete in this genome)
1. Oxaloacetate => Phosphoenolpyruvate. ATP + Oxaloacetate <=> ADP + Phosphoenolpyruvate + CO2 (R00341, EC 4.1.1.49). Catalysed by phosphoenolpyruvate carboxykinase (ATP): LH95_04905.
2. Phosphoenolpyruvate <=> 2-Phospho-D-glycerate. Reaction R00658 (eno), as in step 9 of module M00001.
3. 2-Phospho-D-glycerate <=> 3-Phospho-D-glycerate. Reaction R01518 (gpmA, LH95_09360), as in step 8 of module M00001.
4. 3-Phospho-D-glycerate <=> 3-Phospho-D-glyceroyl phosphate. Reaction R01512 (LH95_09370), as in step 7 of module M00001.
5. 3-Phospho-D-glyceroyl phosphate <=> D-Glyceraldehyde 3-phosphate. Reaction R01061 (LH95_09375, LH95_05385), as in step 6 of module M00001. Alternatively: Reaction R01063 (LH95_05385), as in step 6 of module M00001.
6. D-Glyceraldehyde 3-phosphate <=> Glycerone phosphate. Reaction R01015 (tpiA), as in step 5 of module M00001.
7. Glycerone phosphate + D-Glyceraldehyde 3-phosphate <=> D-Fructose 1,6-bisphosphate. Reaction R01068 (LH95_01385, LH95_03485), as in step 4 of module M00001.
8. D-Fructose 1,6-bisphosphate => D-Fructose 6-phosphate. D-Fructose 1,6-bisphosphate + H2O <=> D-Fructose 6-phosphate + Orthophosphate (R00762, EC 3.1.3.11). Catalysed by fructose-1,6-bisphosphatase III: LH95_02035.

## Pyruvate oxidation, pyruvate => acetyl-CoA (module M00307, complete in this genome)
1. Pyruvate + Thiamin diphosphate => 2-(alpha-Hydroxyethyl)thiamine diphosphate. Pyruvate + Thiamin diphosphate <=> 2-(alpha-Hydroxyethyl)thiamine diphosphate + CO2 (R00014, EC 1.2.4.1). Catalysed by pyruvate dehydrogenase E1 component subunit alpha: LH95_08240; pyruvate dehydrogenase E1 component subunit beta: LH95_08235.
2. 2-(alpha-Hydroxyethyl)thiamine diphosphate + Enzyme N6-(lipoyl)lysine <=> [Dihydrolipoyllysine-residue acetyltransferase] S-acetyldihydrolipoyllysine + Thiamin diphosphate (R03270, EC 1.2.4.1). Catalysed by pyruvate dehydrogenase E1 component subunit alpha: LH95_08240; pyruvate dehydrogenase E1 component subunit beta: LH95_08235.
3. [Dihydrolipoyllysine-residue acetyltransferase] S-acetyldihydrolipoyllysine <=> Acetyl-CoA + Enzyme N6-(dihydrolipoyl)lysine. Acetyl-CoA + Enzyme N6-(dihydrolipoyl)lysine <=> CoA + [Dihydrolipoyllysine-residue acetyltransferase] S-acetyldihydrolipoyllysine (R02569, EC 2.3.1.12). Catalysed by pyruvate dehydrogenase E2 component (dihydrolipoyllysine-residue acetyltransferase): LH95_08230.
- Alternative to steps 1-3: Pyruvate => Acetyl-CoA. Pyruvate + CoA + NAD+ <=> Acetyl-CoA + CO2 + NADH + H+ (R00209, EC 1.2.1.104). Catalysed by pyruvate dehydrogenase E1 component subunit alpha: LH95_08240; pyruvate dehydrogenase E1 component subunit beta: LH95_08235; dihydrolipoyl dehydrogenase: LH95_08225, LH95_06200; pyruvate dehydrogenase E2 component (dihydrolipoyllysine-residue acetyltransferase): LH95_08230. Alternatively: 2 Reduced ferredoxin + Acetyl-CoA + CO2 + 2 H+ <=> 2 Oxidized ferredoxin + Pyruvate + CoA (R01196, EC 1.2.7.11). Catalysed by 2-oxoglutarate/2-oxoacid ferredoxin oxidoreductase subunit alpha: LH95_07260; 2-oxoglutarate/2-oxoacid ferredoxin oxidoreductase subunit beta: LH95_07255.
4. Enzyme N6-(dihydrolipoyl)lysine <=> Enzyme N6-(lipoyl)lysine. Enzyme N6-(dihydrolipoyl)lysine + NAD+ <=> Enzyme N6-(lipoyl)lysine + NADH + H+ (R07618, EC 1.8.1.4). Catalysed by dihydrolipoyl dehydrogenase: LH95_08225, LH95_06200.

## Further reactions
- alpha-D-Glucose <=> beta-D-Glucose (R01602, EC 5.1.3.3). Catalysed by aldose 1-epimerase: LH95_02535.
- beta-D-Glucose => beta-D-Glucose 6-phosphate. ATP + beta-D-Glucose <=> ADP + beta-D-Glucose 6-phosphate (R01600, EC 2.7.1.2). Catalysed by glucokinase: LH95_06050.
- alpha-D-Glucose 6-phosphate <=> beta-D-Glucose 6-phosphate (R02739, EC 5.3.1.9). Catalysed by glucose-6-phosphate isomerase: LH95_08945.
- alpha-D-Glucose 6-phosphate <=> beta-D-Fructose 6-phosphate (R02740, EC 5.3.1.9). Catalysed by glucose-6-phosphate isomerase: LH95_08945.
- Pyruvate <=> Phosphoenolpyruvate. ATP + Pyruvate + Orthophosphate <=> AMP + Phosphoenolpyruvate + Diphosphate (R00206, EC 2.7.9.1). Catalysed by pyruvate, orthophosphate dikinase: LH95_11065.
- Acetate => Acetyl-CoA. ATP + Acetate + CoA <=> AMP + Diphosphate + Acetyl-CoA (R00235, EC 6.2.1.1). Catalysed by acetyl-CoA synthetase: LH95_05165.
- Acetaldehyde <=> Acetate. Acetaldehyde + NAD+ + H2O <=> Acetate + NADH + H+ (R00710, EC 1.2.1.3). Catalysed by aldehyde dehydrogenase (NAD+): LH95_02170, LH95_03500.
- (S)-Lactate <=> Pyruvate. (S)-Lactate + NAD+ <=> Pyruvate + NADH + H+ (R00703, EC 1.1.1.27). Catalysed by L-lactate dehydrogenase: LH95_05020, LH95_02280, LH95_00935.
- Ethanol <=> Acetaldehyde. Ethanol + NAD+ <=> Acetaldehyde + NADH + H+ (R00754, EC 1.1.1.1). Catalysed by acetaldehyde dehydrogenase / alcohol dehydrogenase: LH95_00825.
- D-Glucose 1-phosphate <=> alpha-D-Glucose 6-phosphate (R00959, EC 5.4.2.2). Catalysed by phosphoglucomutase: LH95_08500.
- D-Glucose => alpha-D-Glucose 6-phosphate. Protein N(pi)-phospho-L-histidine + D-Glucose <=> Protein histidine + alpha-D-Glucose 6-phosphate (R02738, EC 2.7.1.199). Catalysed by sugar PTS system EIIA component: LH95_06580; glucose PTS system EIICBA or EIICB component: LH95_00930, LH95_06840.
- Salicin => Salicin 6-phosphate. Protein N(pi)-phospho-L-histidine + Salicin <=> Protein histidine + Salicin 6-phosphate (R04394, EC 2.7.1.-). Catalysed by sugar PTS system EIIA component: LH95_06580.
- Salicin 6-phosphate => beta-D-Glucose 6-phosphate. Salicin 6-phosphate + H2O <=> Salicyl alcohol + beta-D-Glucose 6-phosphate (R05134, EC 3.2.1.86). Catalysed by 6-phospho-beta-glucosidase: LH95_00775.
- Arbutin => Arbutin 6-phosphate. Protein N(pi)-phospho-L-histidine + Arbutin <=> Protein histidine + Arbutin 6-phosphate (R05132, EC 2.7.1.-). Catalysed by sugar PTS system EIIA component: LH95_06580.
- Arbutin 6-phosphate => beta-D-Glucose 6-phosphate. Arbutin 6-phosphate + H2O <=> Hydroquinone + beta-D-Glucose 6-phosphate (R05133, EC 3.2.1.86). Catalysed by 6-phospho-beta-glucosidase: LH95_00775.

## Modules complete in this genome
- Glycolysis, core module involving three-carbon compounds (M00002)
- Gluconeogenesis, oxaloacetate => fructose-6P (M00003)
- Glycolysis (Embden-Meyerhof pathway), glucose => pyruvate (M00001)
- Pyruvate oxidation, pyruvate => acetyl-CoA (M00307)
